Pseudomonas_aeruginosa_W25637_SEED_model (liaochen1988/Source_code_for_Pseudomonas_Metabolomics_Paper): alpha-Linolenic acid metabolism
Organism: Pseudomonas aeruginosa
3 reactions and 5 genes.
The model file names no subsystems; reactions are grouped by the subsystem or pathway that their identifiers have in BiGG, VMH, KEGG or MetaCyc, so a group may be only a fragment of its pathway.

1. rxn07680 (rxn07680_c0), EC 1.1.1.211, 1.1.1.35
   NAD + 3-Hydroxy-OPC8-CoA <-> NADH + H+ + 3-Oxo-OPC8-CoA  (cytosol_0)
   Genes: fig|287.6634.peg.5287 or fig|287.6634.peg.4349 or fig|287.6634.peg.2165 or fig|287.6634.peg.4235 or fig|287.6634.peg.6581

2. rxn07688 (rxn07688_c0), EC 1.1.1.211, 1.1.1.35
   NAD + 3-Hydroxy-OPC4-CoA <-> NADH + H+ + 3-Oxo-OPC4-CoA  (cytosol_0)
   Genes: fig|287.6634.peg.5287 or fig|287.6634.peg.4235 or fig|287.6634.peg.4349 or fig|287.6634.peg.2165 or fig|287.6634.peg.6581

3. rxn07684 (rxn07684_c0), EC 1.1.1.211, 1.1.1.35
   NAD + 3-Hydroxy-OPC6-CoA <-> NADH + H+ + 3-Oxo-OPC6-CoA  (cytosol_0)
   Genes: fig|287.6634.peg.6581 or fig|287.6634.peg.4349 or fig|287.6634.peg.4235 or fig|287.6634.peg.2165 or fig|287.6634.peg.5287